One subsystem of blankName (saracardoso/Metabolic_Models), a genome-scale metabolic model of Homo sapiens: 53 reactions and 68 genes.

1. MAR05407, EC 4.2.1.1
   CO2 + H2O -> carbonate  (extracellular)
   Genes: CA12 or CA2 or CA9 or CA14 or CA6 or CA1 or NAE1 or CA3 or CA4 or CA7 or CA5B or CA5A or CA8 or CA13
   Evidence: PMID 10938543, 11493685, 12713833, 12747791, 14640555, 17259996, 17504134, 17826101, 7011879, 7672338 Closed in the default model.

2. MAR05409
   carbonate -> H+ + HCO3-  (extracellular) Closed in the default model.

3. MAR03955, EC 4.2.1.1
   CO2 + H2O -> H+ + HCO3-  (cytosol)
   Genes: CA12 or CA2 or CA9 or CA14 or CA6 or CA1 or NAE1 or CA3 or CA4 or CA7 or CA5B or CA5A or CA8 or CA13 Closed in the default model.

4. MAR08749
   H+ + HCO3- -> carbonate  (cytosol) Closed in the default model.

5. MAR03984, EC 1.11.1.6
   2 H2O2 -> 2 H2O + O2  (peroxisome)
   Genes: CAT or ABTB2
   Evidence: PMID 12054464, 1657986

6. MAR04201, EC 1.11.1.6, 1.11.1.7
   H2O2 + methanol -> formaldehyde + 2 H2O  (cytosol)
   Genes: PRDX6 or EPX or CAT or PXDN or PXDNL or LPO
   Evidence: PMID 12054464 Closed in the default model.

7. MAR04202, EC 1.1.1.244
   methanol + NAD+ -> formaldehyde + H+ + NADH  (cytosol)
   Genes: ADHFE1 or ADH6 or PTGR3 or ADH1A or ADH7 or ADH1B or ADH5 or ADH4 or ADH1C Closed in the default model.

8. MAR05127
   NH4+ -> H+ + NH3  (cytosol) Closed in the default model.

9. MAR05128
   NH4+ -> H+ + NH3  (extracellular) Closed in the default model.

10. MAR05363, EC 3.6.1.25
   H2O + triphosphate -> H+ + Pi + PPi  (cytosol)
   Evidence: PMID 11278456

11. MAR05406, EC 4.2.1.1
   CO2 + H2O -> carbonate  (cytosol)
   Genes: CA12 or CA2 or CA9 or CA14 or CA6 or CA1 or NAE1 or CA3 or CA4 or CA7 or CA5B or CA5A or CA8 or CA13
   Evidence: PMID 10938543, 11493685, 12713833, 12747791, 14640555, 17259996, 17504134, 17826101, 7011879, 7672338 Closed in the default model.

12. MAR07794
   H2O + PPi -> H+ + 2 Pi  (nucleus)
   Genes: LHPP or PPA2 or PRUNE1 or PPA1 Closed in the default model.

13. MAR08617
   H2O + triphosphate -> H+ + Pi + PPi  (mitochondria)

14. MAR08750
   H+ + HCO3- -> carbonate  (mitochondria) Closed in the default model.

15. MAR08751, EC 4.2.1.1
   CO2 + H2O -> carbonate  (mitochondria)
   Genes: CA5B or CA5A Closed in the default model.

16. MAR08752, EC 1.11.1.7, 1.11.1.8, 1.11.2.2
   H2O2 + methanol -> formaldehyde + 2 H2O  (lysosome)
   Genes: MPO or TPO or PRDX6 or EPX or LPO Closed in the default model.

17. Thioredoxin (Ubiquinone 10) Reductase (NADPH), EC 1.8.1.9
   H+ + NADPH + ubiquinone -> NADP+ + ubiquinol  (cytosol)
   Genes: TXNRD1
   Evidence: PMID 12435734, 8577704, 8999974 Closed in the default model.

18. Thioredoxin (Ubiquinone 10) Reductase (NADH), EC 1.8.1.9
   H+ + NADH + ubiquinone -> NAD+ + ubiquinol  (cytosol)
   Genes: TXNRD1
   Evidence: PMID 12435734, 8577704, 8999974 Closed in the default model.

19. Steroyl Coenzyme A, Hydrogen-Donor:Oxygen Oxidoreductase Polyunsaturated Fatty Acid Biosynthesis, EC 1.14.19.1
   2 ferrocytochrome B5 + 2 H+ + O2 + palmitoyl-CoA -> 2 ferricytochrome B5 + 2 H2O + palmitoleoyl-CoA  (cytosol)
   Genes: SCD or SCD5
   Evidence: PMID 15907797, 17530838, 18286258 Closed in the default model.

20. Steroyl Coenzyme A, Hydrogen-Donor:Oxygen Oxidoreductase Polyunsaturated Fatty Acid Biosynthesis, EC 1.14.19.1
   2 ferrocytochrome B5 + 2 H+ + O2 + stearoyl-CoA -> 2 ferricytochrome B5 + 2 H2O + oleoyl-CoA  (cytosol)
   Genes: SCD or SCD5
   Evidence: PMID 15907797, 17530838, 18286258 Closed in the default model.

21. 2-Amino-4-Hydroxy-6- (Erythro-1, 2, 3-Trihydroxypropyl) Dihydropteridine Triphosphate Phosphohydrolase (Alkaline Optimum), EC 3.1.3.1
   3 H2O + 6-[(1S,2R)-1,2-dihydroxy-3-triphosphooxypropyl]-7,8-dihydropterin -> dihydroneopterin + 2 H+ + 3 Pi  (extracellular)
   Genes: ALPL
   Evidence: PMID 1730777 Closed in the default model.

22. 3, 4-Dihydroxymandelaldehyde:NAD+ Oxidoreductase Tyrosine Metabolism, EC 1.2.1.5
   H2O + NAD+ + 3,4-dihydroxymandelaldehyde -> 2 H+ + NADH + 3,4-dihydroxymandelate  (mitochondria)
   Genes: ALDH3B1 or ALDH3A1 or ALDH3B2 or ALDH1A3
   Evidence: PMID 10424772, 11958479, 3466164 Closed in the default model.

23. 3, 4-Dihydroxymandelaldehyde:NADP+ Oxidoreductase Tyrosine Metabolism, EC 1.2.1.5
   H2O + NADP+ + 3,4-dihydroxymandelaldehyde -> 2 H+ + NADPH + 3,4-dihydroxymandelate  (mitochondria)
   Genes: ALDH3B1 or ALDH3A1 or ALDH3B2 or ALDH1A3
   Evidence: PMID 11790142, 12604221 Closed in the default model.

24. 3-Methoxy-4-Hydroxyphenylacetaldehyde:NAD+ Oxidoreductase Tyrosine Metabolism, EC 1.2.1.5
   H2O + NAD+ + 3-methoxy-4-hydroxyphenylacetaldehyde -> 2 H+ + NADH + homovanillate  (mitochondria)
   Genes: ALDH3B1 or ALDH3A1 or ALDH3B2 or ALDH1A3
   Evidence: PMID 17379813, 18621017 Closed in the default model.

25. 3-Methoxy-4-Hydroxyphenylacetaldehyde:NADP+ Oxidoreductase Tyrosine Metabolism, EC 1.2.1.5
   H2O + NADP+ + 3-methoxy-4-hydroxyphenylacetaldehyde -> 2 H+ + NADPH + homovanillate  (mitochondria)
   Genes: ALDH3B1 or ALDH3A1 or ALDH3B2 or ALDH1A3
   Evidence: PMID 1898068 Closed in the default model.

26. 3-Methoxy-4-Hydroxyphenylglycolaldehyde:NAD+ Oxidoreductase Tyrosine Metabolism, EC 1.2.1.5
   H2O + NAD+ + 3-methoxy-4-hydroxyphenylglycolaldehyde -> 2 H+ + NADH + vanillylmandelate  (mitochondria)
   Genes: ALDH3B1 or ALDH3A1 or ALDH3B2 or ALDH1A3
   Evidence: PMID 17379813, 18621017 Closed in the default model.

27. 3-Methoxy-4-Hydroxyphenylglycolaldehyde:NADP+ Oxidoreductase Tyrosine Metabolism, EC 1.2.1.5
   H2O + NADP+ + 3-methoxy-4-hydroxyphenylglycolaldehyde -> 2 H+ + NADPH + vanillylmandelate  (mitochondria)
   Genes: ALDH3B1 or ALDH3A1 or ALDH3B2 or ALDH1A3
   Evidence: PMID 17379813, 18621017 Closed in the default model.

28. Uroporphyrinogen I Carboxy-Lyase, EC 4.1.1.37
   4 H+ + uroporphyrinogen I <-> 4 CO2 + coproporphyrinogen I  (extracellular)
   Genes: UROD
   Evidence: PMID 17360334

29. Sterol O-Acyltransferase, EC 2.3.1.26
   cholesterol + (2E)-hexadecenoyl-CoA -> cholesterol-ester-palmn + CoA  (endoplasmic reticulum)
   Genes: SOAT1 or SOAT2
   Evidence: PMID 2760547, 7822296, 9242919 Closed in the default model.

30. Glycerol-3-Phosphate 1-O-Acyltransferase, EC 2.3.1.15
   sn-glycerol-3-phosphate + (2E)-hexadecenoyl-CoA -> 1-acylglycerol-3P-palmn + CoA  (cytosol)
   Genes: GPAT3 or GPAT4
   Evidence: PMID 12573444, 17170135, 17389595 Closed in the default model.

31. D-Galactosyl-N-Acetyl-D-Galactosaminyl- (N-Acetylneuraminyl)-D- Galactosyl-D-Glucosylceramide Galactohydrolase, EC 3.2.1.23
   H2O + GM1 -> galactose + GM2  (extracellular)
   Genes: GLB1
   Evidence: PMID 12133002, 4475632, 5810070

32. Acyl-CoA Oxidase, EC 1.3.3.6
   butyryl-CoA + ubiquinone -> crotonyl-CoA + ubiquinol  (mitochondria)
   Genes: ACOX3 or ACOX1
   Evidence: PMID 17603022, 1774065, 3597357, 6240978, 7876265 Closed in the default model.

33. Long-Chain-Acyl Coenzyme A Dehydrogenase, EC 2.3.1.86
   gamma-linolenoyl-CoA + 4 H+ + 2 malonyl-CoA + 2 NADPH + 2 O2 -> 4 CO2 + 2 CoA + dihomo-gamma-linolenoyl-CoA + 2 H2O + 2 NADP+  (endoplasmic reticulum) Closed in the default model.

34. Dihydrolipoyl Dehydrogenase, EC 1.8.1.4
   H+ + H2O2 + thiocyanate <-> H2O + hypothiocyanite  (extracellular)
   Genes: LPO
   Evidence: PMID 11013238, 9665099

35. RE0936E
   H2O + beta-casomorphin -> isoleucine + beta-casomorphin (1-6)  (extracellular)
   Genes: ACE2
   Evidence: PMID 10969042, 11815627 Closed in the default model.

36. RE0937E, EC 3.1.6.2
   H2O + neocasomorphin -> isoleucine + neocasomorphin (1-5)  (extracellular)
   Genes: ACE2
   Evidence: PMID 10969042, 11815627 Closed in the default model.

37. RE0938E
   H2O + apelin-13 -> phenylalanine + apelin-(1-12)  (extracellular)
   Genes: ACE2
   Evidence: PMID 10969042, 11384769, 11815627 Closed in the default model.

38. Peroxidase, EC 1.11.1.7
   3 H2O2 + 2 Cyanosulfurous Acid Anion -> 6 H+ + 2 H2O + 2 sulfite + 2 Cyanate  (extracellular)
   Genes: LPO
   Evidence: PMID 11013238

39. 2',3'-Cyclic-Nucleotide 3'-Phosphodiesterase, EC 3.1.4.37
   H2O + 2,3-cyclic-UMP -> H+ + 3-UMP  (extracellular)
   Genes: CNP
   Evidence: PMID 12225906 Closed in the default model.

40. Chymase, EC 3.4.21.39
   2 H2O + kinetensin -> leucine + phenylalanine + kinetensin 1-7  (extracellular)
   Genes: CMA1
   Evidence: PMID 1800960 Closed in the default model.

41. Carboxypeptidase A, EC 3.4.17.1
   H2O + kinetensin -> leucine + kinetensin 1-8  (extracellular)
   Genes: CPA1 or CPA2 or CPA5 or CPA6
   Evidence: PMID 1800960 Closed in the default model.

42. Carboxypeptidase A, EC 3.4.17.1
   H2O + neuromedin N -> leucine + neuromedin N(1-4)  (extracellular)
   Genes: CPA1 or CPA2 or CPA5 or CPA6
   Evidence: PMID 1309362 Closed in the default model.

43. Peptidyl-Dipeptidase A, EC 3.4.15.1
   H2O + N-acetyl-seryl-aspartyl-lysyl-proline -> N-acetyl-seryl-aspartate + lysyl-proline  (extracellular)
   Genes: ACE2 or ACE
   Evidence: PMID 11244003 Closed in the default model.

44. Peroxidase, EC 1.11.1.7
   chloride + H+ + H2O2 <-> H2O + hypochlorite  (extracellular)
   Genes: LPO
   Evidence: PMID 10753880

45. Peroxidase, EC 1.11.1.7
   H+ + nitrite + hypochlorite <-> H2O + nitryl-chloride  (extracellular)
   Genes: LPO
   Evidence: PMID 9450756

46. Beta-Glucuronidase, EC 3.2.1.31
   H2O + gamma-CEHC-glucuronide <-> H+ + glucuronate + gamma-carboxyethyl-hydroxychroman  (extracellular)
   Genes: KL
   Evidence: PMID 10191290

47. Beta-Glucuronidase, EC 3.2.1.31
   H2O + alpha-CEHC-glucuronide -> H+ + glucuronate + 3-carboxy-alpha-chromanol  (extracellular)
   Genes: KL
   Evidence: PMID 10191290, 10690708, 11087858, 11818531 Closed in the default model.

48. P-Cresol Sulfate Formation from P-Cresol
   PAPS + P-Cresol -> PAP + P-Cresol Sulfate  (cytosol)
   Genes: SULT1A1
   Evidence: PMID 19667173, 22306194 Closed in the default model.

49. Oxaloacetate Decarboxylase
   H+ + OAA -> CO2 + pyruvate  (cytosol) Closed in the default model.

50. Transport of De-Fuc Form of Pa6, Lysosomal
   de-Fuc form of PA6 (wo peptide linkage) [cytosol] -> de-Fuc form of PA6 (wo peptide linkage) [lysosome] Closed in the default model.

51. 2-Deoxyuridine 5-Diphosphate:Oxidized-Thioredoxin 2-Oxidoreductase, EC 1.17.4.1
   dADP + H2O + oxidized thioredoxin -> ADP + thioredoxin  (mitochondria)
   Genes: (RRM2B and TXN2 and RRM1 and RRM2) or (RRM2B and TXN and RRM1 and RRM2)
   Evidence: PMID 5553404, 5671058

52. NADPH:Oxidized-Thioredoxin Oxidoreductase, EC 1.8.1.9
   NADP+ + thioredoxin -> H+ + NADPH + oxidized thioredoxin  (mitochondria)
   Genes: TXNRD2 or TXNRD1
   Evidence: PMID 5553404, 5671058

53. 2-Deoxyuridine 5-Diphosphate:Oxidized-Thioredoxin 2-Oxidoreductase, EC 1.17.4.1
   dGDP + H2O + oxidized thioredoxin -> GDP + thioredoxin  (mitochondria)
   Genes: (RRM2B and TXN2 and RRM1 and RRM2) or (RRM2B and TXN and RRM1 and RRM2)
   Evidence: PMID 5553404, 5671058

Subsystem: Miscellaneous